ROS detoxification in Homo sapiens
Subsystem of blankName (saracardoso/Metabolic_Models), a genome-scale metabolic model of Homo sapiens. It holds 10 reactions and 4 genes.

- 2 H+ + 2 O2- -> H2O2 + O2 in the cytosol. MAR03960 (EC 1.15.1.1), encoded by SOD3 or SOD2 or SOD1. PMID 17603022, 6240978, 7876265. Closed in the default model.
- 2 H2O2 -> 2 H2O + O2 in the cytosol. MAR03980 (EC 1.11.1.6), encoded by CAT. PMID 12054464, 1657986.
- 2 H2O2 -> 2 H2O + O2 in the mitochondria. MAR03982 (EC 1.11.1.6), encoded by CAT. PMID 12054464, 1657986.
- bilirubin + bilirubin-bisglucuronoside -> 2 bilirubin-monoglucuronoside in the endoplasmic reticulum. MAR04767 (EC 2.4.1.95), no gene assigned.
- hydroxide -> hydroxyl radical in the cytosol. MAR06608, no gene assigned. Closed in the default model.
- 2 H+ + 2 O2- -> H2O2 + O2 in the extracellular. MAR08409 (EC 1.15.1.1), encoded by SOD3. Closed in the default model.
- 2 H+ + 2 O2- -> H2O2 + O2 in the mitochondria. MAR08410 (EC 1.15.1.1), encoded by SOD2.
- 2 H+ + 2 O2- -> H2O2 + O2 in the nucleus. MAR08413 (EC 1.15.1.1), encoded by SOD1.
- 2 H+ + 2 O2- -> H2O2 + O2 in the peroxisome. MAR08415 (EC 1.15.1.1), encoded by SOD1.
- 2 H2O2 -> 2 H2O + O2 in the endoplasmic reticulum. Catalase, no gene assigned. Closed in the default model.